D-Amino acid metabolism - Chryseobacterium sp.
KEGG pathway chra00470
Organism: Chryseobacterium sp. (Prokaryotes > Bacteria > Bacteroidota > Chryseobacterium)
The steps and any description are KEGG's general ones. This genome's genes are matched to them by orthology.
Only part of this genome's gene assignments is listed here.
Class: Metabolism > Metabolism of other amino acids

## Reactions
L-Alanine <=> D-Alanine (R00401, EC 5.1.1.1). Catalysed by Alr-MurF fusion protein: F7R58_12570.
D-Alanine => D-Alanyl-D-alanine. ATP + 2 D-Alanine <=> ADP + Orthophosphate + D-Alanyl-D-alanine (R01150, EC 6.3.2.4). Catalysed by D-alanine-D-alanine ligase: F7R58_02490.
D-Glutamate => UDP-N-acetylmuramoyl-L-alanyl-D-glutamate. ATP + UDP-N-acetylmuramoyl-L-alanine + D-Glutamate <=> ADP + Orthophosphate + UDP-N-acetylmuramoyl-L-alanyl-D-glutamate (R02783, EC 6.3.2.9). Catalysed by UDP-N-acetylmuramoylalanine--D-glutamate ligase: murD (F7R58_12030).
N-Acetyl-D-glutamate <=> N-Acetyl-L-glutamate (R13097, EC 5.1.1.25). Catalysed by L-Ala-D/L-Glu epimerase / N-acetyl-D-glutamate racemase: F7R58_00740.
L-Glutamate <=> D-Glutamate (R00260, EC 5.1.1.3). Catalysed by glutamate racemase: F7R58_02515.
L-Ornithine <=> D-Ornithine (R00672, EC 5.1.1.12). Catalysed by ornithine racemase: F7R58_07990.
LL-2,6-Diaminoheptanedioate <=> meso-2,6-Diaminoheptanedioate (R02735, EC 5.1.1.7). Catalysed by diaminopimelate epimerase: F7R58_05815.
meso-2,6-Diaminoheptanedioate => L-Lysine. meso-2,6-Diaminoheptanedioate <=> L-Lysine + CO2 (R00451, EC 4.1.1.20). Catalysed by diaminopimelate decarboxylase: lysA (F7R58_11835).
